Other glycan degradation - Rhizobium sp. N1341
KEGG pathway rhn00511
Organism: Rhizobium sp. N1341 (Prokaryotes > Bacteria > Alphaproteobacteria > Rhizobium)
The steps and any description are KEGG's general ones. This genome's genes are matched to them by orthology.
Class: Metabolism > Glycan biosynthesis and metabolism

[Genes]
* lacZ (AMJ98_CH03941): beta-D-galactosidase [K01190; EC 3.2.1.23]
* AMJ98_CH03922: beta-N-acetylhexosaminidase protein [K12373; EC 3.2.1.52]
* AMJ98_PD00406: beta-N-acetylhexosaminidase protein [K12373; EC 3.2.1.52]
* AMJ98_PE00563: alpha-mannosidase domain-containing protein [K01191; EC 3.2.1.24]
* AMJ98_CH00496: glycoside hydrolase family 2 protein [K01192; EC 3.2.1.25]
* AMJ98_CH02516: glycoside hydrolase family 2 protein [K01192; EC 3.2.1.25]
* AMJ98_CH04275: glycoside hydrolase family 2 protein [K01192; EC 3.2.1.25]
* AMJ98_PB00057: alpha-L-fucosidase protein [K01206; EC 3.2.1.51]
* AMJ98_PE00396: alpha-L-fucosidase protein [K01206; EC 3.2.1.51]
